A KEGG organism pathway
Organism: Rhodococcus sp. 21391 (Prokaryotes > Bacteria > Actinomycetota > Rhodococcus)
The steps and any description are KEGG's general ones. This genome's genes are matched to them by orthology.
Only part of this genome's gene assignments is listed here.

[Reaction sequence 1]
1) IMP => Xanthosine 5'-phosphate. IMP + NAD+ + H2O <=> Xanthosine 5'-phosphate + NADH + H+ (R01130, EC 1.1.1.205). Catalysed by IMP dehydrogenase: guaB (GO592_18630).
2) Xanthosine 5'-phosphate => GMP. ATP + Xanthosine 5'-phosphate + Ammonia <=> AMP + Diphosphate + GMP (R01230, EC 6.3.5.2). Catalysed by GMP synthase (glutamine-hydrolysing): guaA (GO592_18615). Alternatively: ATP + Xanthosine 5'-phosphate + L-Glutamine + H2O <=> AMP + Diphosphate + GMP + L-Glutamate (R01231, EC 6.3.5.2). Catalysed by GMP synthase (glutamine-hydrolysing): guaA.
3) GMP <=> GDP. ATP + GMP <=> ADP + GDP (R00332, EC 2.7.4.8). Catalysed by guanylate kinase: gmk (GO592_14215).
4) GDP <=> GTP. ATP + GDP <=> ADP + GTP (R00330, EC 2.7.4.6). Catalysed by nucleoside-diphosphate kinase: ndk (GO592_07735).

[Further reactions]
  5-Phosphoribosylamine => 5'-Phosphoribosylglycinamide. ATP + 5-Phosphoribosylamine + Glycine <=> ADP + Orthophosphate + 5'-Phosphoribosylglycinamide (R04144, EC 6.3.4.13). Catalysed by phosphoribosylamine---glycine ligase: purD (GO592_25675).
  5'-Phosphoribosyl-N-formylglycinamide => 2-(Formamido)-N1-(5'-phosphoribosyl)acetamidine. ATP + 5'-Phosphoribosyl-N-formylglycinamide + L-Glutamine + H2O <=> ADP + Orthophosphate + 2-(Formamido)-N1-(5'-phosphoribosyl)acetamidine + L-Glutamate (R04463, EC 6.3.5.3). Catalysed by phosphoribosylformylglycinamidine synthase subunit PurS: purS (GO592_25450); phosphoribosylformylglycinamidine synthase subunit PurQ / glutaminase: purQ (GO592_25445); phosphoribosylformylglycinamidine synthase subunit PurL: purL (GO592_25405).
  5-Carboxyamino-1-(5-phospho-D-ribosyl)imidazole <=> 1-(5-Phospho-D-ribosyl)-5-amino-4-imidazolecarboxylate (R07405, EC 5.4.99.18). Catalysed by 5-(carboxyamino)imidazole ribonucleotide mutase: purE (GO592_18065).
  1-(5'-Phosphoribosyl)-5-amino-4-imidazolecarboxamide => 1-(5'-Phosphoribosyl)-5-formamido-4-imidazolecarboxamide. 10-Formyltetrahydrofolate + 1-(5'-Phosphoribosyl)-5-amino-4-imidazolecarboxamide <=> Tetrahydrofolate + 1-(5'-Phosphoribosyl)-5-formamido-4-imidazolecarboxamide (R04560, EC 2.1.2.3). Catalysed by phosphoribosylaminoimidazolecarboxamide formyltransferase / IMP cyclohydrolase: purH (GO592_21840).
  1-(5'-Phosphoribosyl)-5-formamido-4-imidazolecarboxamide <=> IMP. IMP + H2O <=> 1-(5'-Phosphoribosyl)-5-formamido-4-imidazolecarboxamide (R01127, EC 3.5.4.10). Catalysed by phosphoribosylaminoimidazolecarboxamide formyltransferase / IMP cyclohydrolase: purH.
  IMP => Inosine. IMP + H2O <=> Inosine + Orthophosphate (R01126, EC 3.1.3.5). Catalysed by 5'-nucleotidase: GO592_03410.
  AMP => Adenosine. AMP + H2O <=> Adenosine + Orthophosphate (R00183, EC 3.1.3.5). Catalysed by 5'-nucleotidase: GO592_03410.
  Hypoxanthine => Xanthine. Hypoxanthine + NAD+ + H2O <=> Xanthine + NADH + H+ (R01768, EC 1.17.1.4). Catalysed by xanthine dehydrogenase YagT iron-sulfur-binding subunit: GO592_12835.
  Xanthine => Urate. Xanthine + NAD+ + H2O <=> Urate + NADH + H+ (R02103, EC 1.17.1.4). Catalysed by xanthine dehydrogenase YagT iron-sulfur-binding subunit: GO592_12835.
  Urate => 5-Hydroxyisourate. Urate + Oxygen + H2O <=> 5-Hydroxyisourate + Hydrogen peroxide (R02106, EC 1.7.3.3). Catalysed by urate oxidase: pucL (GO592_27130).
  5-Hydroxyisourate => 5-Hydroxy-2-oxo-4-ureido-2,5-dihydro-1H-imidazole-5-carboxylate. 5-Hydroxyisourate + H2O <=> 5-Hydroxy-2-oxo-4-ureido-2,5-dihydro-1H-imidazole-5-carboxylate (R06601, EC 3.5.2.17). Catalysed by 5-hydroxyisourate hydrolase: uraH (GO592_06450), uraH (GO592_27125).
  (S)-Allantoin <=> Allantoate. (S)-Allantoin + H2O <=> Allantoate (R02425, EC 3.5.2.5). Catalysed by allantoinase: puuE (GO592_27090).
  ADP <=> ATP. ATP + NDP <=> ADP + Nucleoside triphosphate (R00331, EC 2.7.4.6). Catalysed by nucleoside-diphosphate kinase: ndk.
  GMP => Guanosine. GMP + H2O <=> Guanosine + Orthophosphate (R01227, EC 3.1.3.5). Catalysed by 5'-nucleotidase: GO592_03410.
  Hypoxanthine => IMP. IMP + Diphosphate <=> Hypoxanthine + 5-Phospho-alpha-D-ribose 1-diphosphate (R01132, EC 2.4.2.8). Catalysed by hypoxanthine phosphoribosyltransferase: hpt (GO592_27645).
  dADP <=> dATP. ATP + dADP <=> ADP + dATP (R01137, EC 2.7.4.6). Catalysed by nucleoside-diphosphate kinase: ndk.
  dAMP <=> Deoxyadenosine. dAMP + H2O <=> Deoxyadenosine + Orthophosphate (R02088, EC 3.1.3.5). Catalysed by 5'-nucleotidase: GO592_03410.
  Xanthine => Xanthosine 5'-phosphate. Xanthosine 5'-phosphate + Diphosphate <=> Xanthine + 5-Phospho-alpha-D-ribose 1-diphosphate (R02142, EC 2.4.2.8). Catalysed by hypoxanthine phosphoribosyltransferase: hpt.
  Xanthosine 5'-phosphate => Xanthosine. Xanthosine 5'-phosphate + H2O <=> Xanthosine + Orthophosphate (R02719, EC 3.1.3.5). Catalysed by 5'-nucleotidase: GO592_03410.
  (S)-Allantoin <=> (R)(-)-Allantoin (R03925, EC 5.1.99.3). Catalysed by allantoin racemase: GO592_21980.
  ATP => 3',5'-Cyclic AMP. ATP <=> 3',5'-Cyclic AMP + Diphosphate (R00089, EC 4.6.1.1). Catalysed by adenylate cyclase: GO592_04830.
  Guanine => GMP. GMP + Diphosphate <=> Guanine + 5-Phospho-alpha-D-ribose 1-diphosphate (R01229, EC 2.4.2.8). Catalysed by hypoxanthine phosphoribosyltransferase: hpt.
  dGDP <=> dGTP. ATP + dGDP <=> ADP + dGTP (R01857, EC 2.7.4.6). Catalysed by nucleoside-diphosphate kinase: ndk.
  dGTP => dGMP. dGTP + H2O <=> dGMP + Diphosphate (R01855, EC 3.6.1.-). Catalysed by XTP/dITP diphosphohydrolase: rdgB (GO592_07160).
  dGMP <=> Deoxyguanosine. dGMP + H2O <=> Deoxyguanosine + Orthophosphate (R01968, EC 3.1.3.5). Catalysed by 5'-nucleotidase: GO592_03410.
  dGMP <=> dGDP. ATP + dGMP <=> ADP + dGDP (R02090, EC 2.7.4.8). Catalysed by guanylate kinase: gmk.
  dZMP => dZDP. dZMP + ATP <=> dZDP + ADP (R12852, EC 2.7.4.8). Catalysed by guanylate kinase: gmk.
  dZDP => dZTP. dZDP + ATP <=> dZTP + ADP (R12853, EC 2.7.4.6). Catalysed by nucleoside-diphosphate kinase: ndk.
  GTP => 3',5'-Cyclic GMP. GTP <=> 3',5'-Cyclic GMP + Diphosphate (R00434, EC 4.6.1.1). Catalysed by adenylate cyclase: GO592_04830.
  IDP <=> ITP. ATP + IDP <=> ADP + ITP (R00722, EC 2.7.4.6). Catalysed by nucleoside-diphosphate kinase: ndk.
  ITP => IMP. ITP + H2O <=> IMP + Diphosphate (R00720, EC 3.6.1.66). Catalysed by XTP/dITP diphosphohydrolase: rdgB.
  XTP => Xanthosine 5'-phosphate. XTP + H2O <=> Xanthosine 5'-phosphate + Diphosphate (R02720, EC 3.6.1.66). Catalysed by XTP/dITP diphosphohydrolase: rdgB.
  dIDP <=> dITP. ATP + dIDP <=> ADP + dITP (R03530, EC 2.7.4.6). Catalysed by nucleoside-diphosphate kinase: ndk.
  dITP => 2'-Deoxyinosine 5'-phosphate. dITP + H2O <=> 2'-Deoxyinosine 5'-phosphate + Diphosphate (R03531, EC 3.6.1.66). Catalysed by XTP/dITP diphosphohydrolase: rdgB.
  Sulfate => Adenylyl sulfate. ATP + Sulfate <=> Diphosphate + Adenylyl sulfate (R00529, EC 2.7.7.4). Catalysed by bifunctional enzyme CysN/CysC: cysC (GO592_06710).
  Adenylyl sulfate => 3'-Phosphoadenylyl sulfate. ATP + Adenylyl sulfate <=> ADP + 3'-Phosphoadenylyl sulfate (R00509, EC 2.7.1.25). Catalysed by bifunctional enzyme CysN/CysC: cysC.

This pathway is Purine metabolism - Rhodococcus sp. 21391.
KEGG pathway rhzq00230
Class: Metabolism > Nucleotide metabolism

[Modules complete in this genome]
  De novo purine biosynthesis, PRPP + glutamine => IMP (M00048)
  Adenine ribonucleotide biosynthesis, IMP => ADP,ATP (M00049)
  Guanine ribonucleotide biosynthesis, IMP => GDP,GTP (M00050)
